Phenylalanine, tyrosine and tryptophan biosynthesis in Lactococcus lactis subsp. lactis Il1403
Subsystem of Lactococcus_lactis_subsp._lactis_Il1403_SEED_model (yw595/SEED), a genome-scale metabolic model of Lactococcus lactis subsp. lactis Il1403. It holds 13 reactions and 14 genes.
The model file names no subsystems; reactions are grouped by the subsystem or pathway that their identifiers have in BiGG, VMH, KEGG or MetaCyc, so a group may be only a fragment of its pathway.

reaction | equation | compartment | EC | gene rule | PMID
Phosphoenolpyruvate:D-erythrose-4-phosphate | H2O + Phosphoenolpyruvate + D-Erythrose4-phosphate => Phosphate + H+ + DAHP | cytosol | 4.1.2.15 | (peg.123) or (peg.1288) | -
2-Dehydro-3-deoxy-D-arabino-heptonate 7-phosphate phosphate-lyase | DAHP => Phosphate + H+ + 5-Dehydroquinate | cytosol | 4.2.3.4 | peg.1800 | -
ATP:shikimate 3-phosphotransferase | ATP + Shikimate <=> ADP + 3-phosphoshikimate | cytosol | 2.7.1.71 | peg.1787 | -
Phosphoenolpyruvate:3-phosphoshikimate | Phosphoenolpyruvate + 3-phosphoshikimate <=> Phosphate + H+ + 5-O--1-Carboxyvinyl-3-phosphoshikimate | cytosol | 2.5.1.19 | peg.1788 | -
5-O-(1-Carboxyvinyl)-3-phosphoshikimate phosphate-lyase | 5-O--1-Carboxyvinyl-3-phosphoshikimate => Phosphate + H+ + Chorismate | cytosol | 4.2.3.5 | peg.1796 | -
Chorismate pyruvate-lyase (amino-accepting) | L-Glutamine + Chorismate => Pyruvate + L-Glutamate + H+ + Anthranilate | cytosol | 4.1.3.27 | peg.1510 | -
N-(5-Phospho-D-ribosyl)anthranilate:pyrophosphate | Anthranilate + PRPP => PPi + N-5-phosphoribosyl-anthranilate | cytosol | 2.4.2.18 | peg.1509 | -
N-(5-Phospho-beta-D-ribosyl)anthranilate ketol-isomerase | N-5-phosphoribosyl-anthranilate <=> 1-(2-carboxyphenylamino)-1-deoxyribulose 5-phosphate | cytosol | 5.3.1.24 | peg.1507 | -
1-(2-Carboxyphenylamino)-1-deoxy-D-ribulose-5-phosphate | H+ + 1-(2-carboxyphenylamino)-1-deoxyribulose 5-phosphate => H2O + CO2 + Indoleglycerol phosphate | cytosol | 4.1.1.48 | peg.1508 | -
Chorismate pyruvatemutase | Chorismate => Prephenate | cytosol | 5.4.99.5 | (peg.2252) or (peg.2252) | -
Prephenate hydro-lyase (decarboxylating) | H+ + Prephenate => H2O + CO2 + Phenylpyruvate | cytosol | 4.2.1.91 | peg.1786 | -
Prephenate:NAD+ oxidoreductase(decarboxylating) | NAD + Prephenate => NADH + CO2 + p-hydroxyphenylpyruvate | cytosol | 1.3.1.43 | peg.1789 | -
L-Serine hydro-lyase (adding indoleglycerol-phosphate) | L-Serine + indol <=> H2O + L-Tryptophan | cytosol | 4.2.1.122, 4.2.1.20 | peg.1504 | -

Genes: peg.1788, peg.1800, peg.1796, peg.123, peg.1288, peg.1787, peg.1786, peg.1504, peg.1508, peg.1509, peg.1507, peg.1510, peg.1789, peg.2252